Lactobacillus delbrueckii subsp. jakobsenii ZN7a-9 = DSM 26046 (Tjmoutinho/Lactobacillus): Histidine metabolism
Organism: Lactobacillus delbrueckii subsp. jakobsenii
5 reactions and 5 genes.
The model file names no subsystems; reactions are grouped by the subsystem or pathway that their identifiers have in BiGG, VMH, KEGG or MetaCyc, so a group may be only a fragment of its pathway.

- H2O + Anserine ⇌ beta-Alanine + 1-Methylhistidine in the cytosol. beta-Alanyl-N(pai)-methyl-L-histidine hydrolase (EC 3.4.13.20, 3.4.13.5), encoded by 1217420_._6_._peg_._1726.
- H2O + N-Formyl-L-aspartate ⇌ L-Aspartate + Formate in the cytosol. N-Formyl-L-aspartate amidohydrolase (EC 3.5.1.15, 3.5.1.8), encoded by 1217420_._6_._peg_._643.
- L-Glutamate + Formamide → H2O + N-Formimino-L-glutamate in the cytosol. N-Formimino-L-glutamate formiminohydrolase (EC 3.5.3.8), encoded by 1217420_._6_._peg_._1595.
- L-Glutamate + 5-Formiminotetrahydrofolate ⇌ Tetrahydrofolate + N-Formimino-L-glutamate in the cytosol. 5-Formiminotetrahydrofolate:L-glutamate N-formiminotransferase (EC 2.1.2.5), encoded by 1217420_._6_._peg_._1565.
- H+ + L-Histidine ⇌ CO2 + Histamine in the cytosol. L-histidine carboxy-lyase (histamine-forming) (EC 4.1.1.22, 4.1.1.28), encoded by 1217420_._6_._peg_._802.